AGORA2 Cutibacterium acnes HL072PA1: Xenobiotics metabolism
Organism: Cutibacterium acnes HL072PA1
36 reactions and 26 genes.

1. alcophosphamide:NAD+ oxidoreductase (APOR)
   Aldophosphamide + H+ + NADH ⇌ Alcophosphamide + NAD+  (cytosol)
   Genes: HMPREF9572_RS09750 or HMPREF9572_RS04600 or WP_002516672.1 or HMPREF9572_RS02535 or WP_002515577.1 or HMPREF9572_RS00060

2. 2-carboxybenzaldehyde dehydrogenase (CBZALDDH)
   H2O + NAD+ + o-Formylbenzoic acid ⇌ 2 H+ + NADH + Phthalate  (cytosol)
   Genes: HMPREF9572_RS01120 or WP_011183651.1

3. 2-Hydroxy-6-oxo-6-(2-carboxyphenyl)-hexa-2,4-dienoate hydrolase (HOHDNTH)
   2-Hydroxy-6-oxo-6-(2-carboxyphenyl)-hexa-2,4-dienoate + H2O ⇌ H+ + 2-Oxopent-4-enoate + Phthalate  (cytosol)
   Genes: HMPREF9572_RS00665

4. 2-Hydroxy-6-oxo-(2-aminophenyl)-hexa-2,4-dienoate benzoylhydrolase (HOAPHDBH)
   2-Hydroxy-6-oxo-(2-aminophenyl)-hexa-2,4-dienoate + H2O ⇌ anthranilate + H+ + 2-Oxopent-4-enoate  (cytosol)
   Genes: HMPREF9572_RS00665

5. 2-Hydroxy-6-oxo-octa-2,4-dienoate acylhydrolase (HOODAH)
   2-Hydroxy-6-oxo-octa-2,4-dienoate + H2O ⇌ H+ + 2-Oxopent-4-enoate + Propionate  (cytosol)
   Genes: HMPREF9572_RS00665

6. cis-1,2-dihydronaphthalene-1,2-diol:NAD+ 1,2-oxidoreductase (CDHNDOR)
   cis-1,2-Dihydroxy-1,2-dihydro-8-methylnaphthalene + NAD+ ⇌ 1,2-Dihydroxy-8-methylnaphthalene + H+ + NADH  (cytosol)
   Genes: WP_002516954.1

7. Acetyl-CoA:chloramphenicol O3-acetyltransferase (CHLAT)
   Acetyl-CoA + Chloramphenicol ⇌ Chloramphenicol 3-acetate + CoA  (cytosol)
   Genes: HMPREF9572_RS03880

8. cis-1,2-dihydronaphthalene-1,2-diol:NAD+ 1,2-oxidoreductase (CISDHNDOR)
   cis-1,2-Dihydroxy-1,2-dihydro-7-hydroxymethylnaphthalene + NAD+ ⇌ 1,2-Dihydroxy-7-hydroxymethylnaphthalene + H+ + NADH  (cytosol)
   Genes: WP_002516954.1

9. cis-1,2-dihydronaphthalene-1,2-diol:NAD+ 1,2-oxidoreductase (CISDHNOR)
   cis-1,2-Dihydronaphthalene-1,2-diol + NAD+ ⇌ Naphthalene-1,2-Diol + H+ + NADH  (cytosol)
   Genes: WP_002516954.1

10. cis-3-Chloro-2-propene-1-ol:NAD+ oxidoreductase (CLPOR)
   cis-3-Chloro-2-propene-1-ol + NAD+ ⇌ cis-3-Chloroallyl aldehyde + H+ + NADH  (cytosol)
   Genes: HMPREF9572_RS00060 or WP_002515577.1 or HMPREF9572_RS02535 or WP_002516672.1 or HMPREF9572_RS04600 or HMPREF9572_RS09750

11. Cyromazine hydrolase (CMZNH)
   Cyclopropylmelamine + H2O + H+ ⇌ N-Cyclopropylammeline + Ammonium  (cytosol)
   Genes: HMPREF9572_RS08745

12. N-Cyclopropylammeline Hydrolase (CPAMLNH)
   N-Cyclopropylammeline + H2O + H+ ⇌ N-Cyclopropylammelide + Ammonium  (cytosol)
   Genes: HMPREF9572_RS08745

13. N-Cyclopropylammelide Hydrolase (CPALDH)
   N-Cyclopropylammelide + H2O + H+ ⇌ Cyanuric acid + Cyclopropylamine  (cytosol)
   Genes: HMPREF9572_RS08745

14. Dichloromethane chloride-lyase (chloride-hydrolysing) (DCMTHCL)
   Dichloromethane + H2O ⇌ 2 Hydrochloric Acid + formaldehyde  (cytosol)
   Genes: HMPREF9572_RS01715

15. formaldehyde:NAD+ oxidoreductase (mycothiol-formylating) (FALDOR)
   formaldehyde + Mycothiol + NAD+ ⇌ H+ + NADH + S-Formylmycothiol  (cytosol)
   Genes: HMPREF9572_RS01120 or WP_011183651.1

16. 5-deoxy-5-fluorocytidine aminohydrolase (DOFCAH)
   5-Deoxy-5-fluorocytidine + H2O + H+ ⇌ 5-Deoxy-5-fluorouridine + Ammonium  (cytosol)
   Genes: HMPREF9572_RS10545

17. 2,6-dioxo-6-phenylhexanoate:NADP+ delta2-oxidoreductase (DOPHOR)
   2,6-Dioxo-6-phenylhexanoate + NADP+ ⇌ 2,6-Dioxo-6-phenylhexa-3-enoate + H+ + NADPH  (cytosol)
   Genes: HMPREF9572_RS03940

18. 5-fluorouridine monophosphate:diphosphate phospho-alpha-D-ribosyl-transferase (FUMNPRT)
   5-Fluorouracil + H+ + 5-Phospho-alpha-D-ribose 1-diphosphate ⇌ 5-Fluorouridine monophosphate + Diphosphate  (cytosol)
   Genes: HMPREF9572_RS08635 or WP_002515373.1 or WP_002519427.1

19. ATP:guanidinoethyyl-methyl-phosphate phosphotransferase (GEMPPT)
   ATP + Guanidinoethyl methyl phosphate ⇌ ADP + H+ + N-Phosphoguanidinoethyl methyl phosphate  (cytosol)
   Genes: HMPREF9572_RS01010

20. Trichloroethanol:NAD+ Oxidoreductase (HMR_7038), EC 1.1.1.1
   Chloral Hydrate + H+ + NADH → Trichloroethanol + H2O + NAD+  (cytosol)
   Genes: HMPREF9572_RS09750 or WP_002516672.1 or HMPREF9572_RS04600 or HMPREF9572_RS02535 or WP_002515577.1 or HMPREF9572_RS00060

21. 4-Hydroxymethylsalicylaldehyde: NAD+ Oxidoreductase (HMSALDOR)
   2-Hydroxy-4-hydroxymethyl-benzaldehyde + H2O + NAD+ ⇌ 4-Hydroxymethylsalicylate + 2 H+ + NADH  (cytosol)
   Genes: HMPREF9572_RS01120 or WP_011183651.1

22. 1-Hydroxy-2-naphthaldehyde: NAD+ Oxidoreductase (HNALDOR)
   1-Hydroxy-2-naphthaldehyde + H2O + NAD+ ⇌ 1-Hydroxy-2-naphthoate + 2 H+ + NADH  (cytosol)
   Genes: HMPREF9572_RS01120 or WP_011183651.1

23. 4-hydroxy-5-phenyltetrahydro-1,3-oxazin-2-one:NAD+ oxidoreductase (HPTHOOR)
   4-Hydroxy-5-phenyltetrahydro-1,3-oxazin-2-one + NAD+ ⇌ 5-Phenyl-1,3-oxazinane-2,4-dione + H+ + NADH  (cytosol)
   Genes: HMPREF9572_RS00060 or WP_002515577.1 or HMPREF9572_RS02535 or HMPREF9572_RS04600 or WP_002516672.1 or HMPREF9572_RS09750

24. 4-Isopropenyl-2-oxy-cyclohexanecarboxyl-CoA Hydrolase (IPOCHCCOAH)
   4-Isopropenyl-2-ketocyclohexane-1-carboxyl-CoA + H2O ⇌ 3-Isopropenylpimelyl-CoA + H+  (cytosol)
   Genes: HMPREF9572_RS00665

25. ATP:5-methyldeoxycytidine-5-phosphate phosphotransferase (MDOCPPT)
   ATP + Deoxy-5-methylcytidylate ⇌ 5-Methyldeoxycytidine diphosphate + ADP  (cytosol)
   Genes: WP_002519292.1

26. 3-Methylsalicylaldehyde: NAD+ Oxidoreductase (MSALDOR)
   H2O + 2-Hydroxy-3-methylbenzaldehyde + NAD+ ⇌ 3-Methylsalicylate + 2 H+ + NADH  (cytosol)
   Genes: HMPREF9572_RS01120 or WP_011183651.1

27. 1-Naphthaldehyde: NAD+ Oxidoreductase (NPTHALDOR)
   1-Naphthaldehyde + H2O + NAD+ ⇌ alpha-Naphthoic acid + 2 H+ + NADH  (cytosol)
   Genes: WP_011183651.1 or HMPREF9572_RS01120

28. 2-Naphthaldehyde: NAD+ Oxidoreductase (NPTHLTOR)
   2-Naphthaldehyde + H2O + NAD+ ⇌ beta-Naphthoic acid + 2 H+ + NADH  (cytosol)
   Genes: WP_011183651.1 or HMPREF9572_RS01120

29. 6-oxocyclohex-1-ene-1-carbonyl-CoA hydrolase (decyclizing) (OCHCCOAH)
   6-Ketoxycyclohex-1-ene-1-carboxyl-CoA + 2 H2O ⇌ 3-Hydroxypimelyl-CoA + H+  (cytosol)
   Genes: HMPREF9572_RS00665

30. 6-Oxo-2-hydroxy-7-(4-chlorophenyl)-3,8,8-trichloroocta-2E,4E,7E-trienoate hydrolase (OHTCOTH)
   6-Oxo-2-hydroxy-7-(4-chlorophenyl)-3,8,8-trichloroocta-2E,4E,7E- trienoate + H2O ⇌ 2-(4-Chlorophenyl)-3,3-dichloropropenoate + H+ + 2-Hydroxy-3-chloropenta-2,4-dienoate  (cytosol)
   Genes: HMPREF9572_RS00665

31. Pentanamide amidohydrolase (PENTAMH)
   H2O + Pentanamide ⇌ Valeric Acid + Ammonium  (cytosol)
   Genes: WP_002517154.1 or WP_002517224.1

32. 2-phenyl-1,3-propanediol monocarbamate:NAD+ oxidoreductase (PPDMCOR)
   2-Phenyl-1,3-propanediol monocarbamate + NAD+ ⇌ 3-Carbamoyl-2-phenylpropionaldehyde + H+ + NADH  (cytosol)
   Genes: WP_002516672.1 or HMPREF9572_RS04600 or HMPREF9572_RS09750 or HMPREF9572_RS00060 or WP_002515577.1 or HMPREF9572_RS02535

33. Styrene-oxide isomerase (SOI)
   Styrene oxide ⇌ phenylacetaldehyde  (cytosol)
   Genes: WP_002515075.1

34. trans-3-Chloro-2-propene-1-ol:NAD+ oxidoreductase (TCLPOR)
   NAD+ + trans-3-Chloro-2-propene-1-ol ⇌ H+ + NADH + trans-3-Chloroallyl aldehyde  (cytosol)
   Genes: HMPREF9572_RS04600 or WP_002516672.1 or HMPREF9572_RS09750 or WP_002515577.1 or HMPREF9572_RS00060 or HMPREF9572_RS02535

35. 6-thioinosine 5-monophosphate:NAD+ oxidoreductase (TIMNPOR)
   6-Thioinosine 5-monophosphate + H2O + NAD+ ⇌ 6-Thioxanthine 5-monophosphate + H+ + NADH  (cytosol)
   Genes: WP_002516050.1

36. ATP:viomycin O-phosphotransferase (VMCNPT)
   ATP + Viomycin ⇌ ADP + H+ + O-Phosphoviomycin  (cytosol)
   Genes: WP_002516137.1 or WP_002515033.1